Polycyclic aromatic hydrocarbon degradation in Muricauda ruestringensis (strain DSM 13258 / LMG 19739 / B1)
Subsystem of Path2Models BMID000000140577, a genome-scale metabolic model of Muricauda ruestringensis (strain DSM 13258 / LMG 19739 / B1). It holds 1 reaction.
The model assigns no subsystems; reactions are grouped by the KEGG pathway of their KEGG reaction, so a group may be only a fragment of its pathway. Arrows are two-way because the pipeline did not curate directions.

- 2 H(+) + 3-carboxy-cis,cis-muconate(3-) <=> 3,4-dihydroxybenzoate + dioxygen in the intracellular. Protocatechuate:oxygen 3,4-oxidoreductase (decyclizing) (EC 1.13.11.3), no gene assigned.